LPlantarum (Anna-cell/mimeco): Entner-Doudoroff pathway III (semi-phosphorylative)
Organism: an organism or community that the file does not name
11 reactions and 5 genes.

1. 2-phospho-D-glycerate hydro-lyase (phosphoenolpyruvate-forming) (rxn00459_c0), EC 4.2.1.11
   2-Phospho-D-glycerate <-> H2O + Phosphoenolpyruvate  (cytosol)
   Genes: WP_003643976.1 or WP_013355578.1

2. ATP:pyruvate 2-O-phosphotransferase (rxn00148_c0), EC 2.7.1.40
   H+ + ADP + Phosphoenolpyruvate -> Pyruvate + ATP  (cytosol)
   Genes: WP_003640603.1

3. GTP:pyruvate 2-O-phosphotransferase (rxn00304_c0), EC 2.7.1.40
   H+ + Phosphoenolpyruvate + GDP -> Pyruvate + GTP  (cytosol)
   Genes: WP_003640603.1

4. CTP:pyruvate 2-O-phosphotransferase (rxn00411_c0), EC 2.7.1.40
   H+ + Phosphoenolpyruvate + CDP -> Pyruvate + CTP  (cytosol)
   Genes: WP_003640603.1

5. UTP:pyruvate 2-O-phosphotransferase (rxn00460_c0), EC 2.7.1.40
   H+ + UDP + Phosphoenolpyruvate -> Pyruvate + UTP  (cytosol)
   Genes: WP_003640603.1

6. ITP:pyruvate 2-O-phosphotransferase (rxn00517_c0), EC 2.7.1.40
   H+ + Phosphoenolpyruvate + IDP -> Pyruvate + ITP  (cytosol)
   Genes: WP_003640603.1

7. dATP:pyruvate 2-O-phosphotransferase (rxn00840_c0), EC 2.7.1.40
   H+ + Phosphoenolpyruvate + dADP -> Pyruvate + dATP  (cytosol)
   Genes: WP_003640603.1

8. dGTP:pyruvate 2-O-phosphotransferase (rxn01354_c0), EC 2.7.1.40
   H+ + Phosphoenolpyruvate + dGDP -> Pyruvate + dGTP  (cytosol)
   Genes: WP_003640603.1

9. NTP:pyruvate O2-phosphotransferase (rxn01667_c0), EC 2.7.1.40
   H+ + Phosphoenolpyruvate + NDP -> Pyruvate + NTP  (cytosol)
   Genes: WP_003640603.1

10. 2-Phospho-D-glycerate 2,3-phosphomutase (rxn01106_c0), EC 5.4.2.11, 3.1.3.13
   2-Phospho-D-glycerate <-> 3-Phosphoglycerate  (cytosol)
   Genes: WP_003640923.1 or WP_003642405.1

11. 3-Phospho-D-erythronate hydro-lyase (rxn02936_c0), EC 4.2.1.11
   3-Phospho-D-erythronate <-> H2O + Phosphoenol-4-deoxy-3-tetrulosonate  (cytosol)
   Genes: WP_003643976.1 or WP_013355578.1

Genes: WP_003640603.1, WP_003643976.1, WP_013355578.1, WP_003640923.1, WP_003642405.1